Genome-scale model of Yarrowia lipolytica W29 (yhong075-sketch/iyali26_gem): Fatty acid metabolism
Organism: Yarrowia lipolytica
32 reactions and 13 genes.

reaction | equation | compartment | EC | gene rule | PMID
R191: carnitine O-acetyltransferase | acetyl-CoA + (R)-carnitine ⇌ coenzyme A + O-acetylcarnitine | cytoplasm | 2.3.1.7 | YALI1_F28064g | -
R193: carnitine O-acetyltransferase | coenzyme A + O-acetylcarnitine ⇌ acetyl-CoA + (R)-carnitine | mitochondria | 2.3.1.7 | YALI1_B13948g | -
R296: fatty acid oxidation (C18:2) | 8 NAD + 8 coenzyme A + 6 oxygen + 8 H2O + octadec-9-ynoyl-CoA → 8 H+_p+1 + 8 NADH + 9 acetyl-CoA + 6 hydrogen peroxide | peroxisome | 1.1.1.n12, 1.3.3.6, 2.3.1.16, 4.2.1.119 | YALI1_C32886g or COBRAProtein99 or COBRAProtein305 or YALI1_E32603g or COBRAProtein307 or (COBRAProtein308 and YALI1_E22238g and YALI1_E18441g and YALI1_F29301g) | -
R42: 3-hydroxyacyl-CoA dehydrogenase (3-oxotetradecanoyl-CoA) | (R)-3-hydroxytetradecanoyl-CoA + NAD ⇌ 3-oxotetradecanoyl-CoA + H+_p+1 + NADH | peroxisome | 1.1.1.n12, 4.2.1.119 | YALI1_E18441g | -
R84: acetyl-CoA C-acyltransferase (lauroyl-CoA) | 3-oxotetradecanoyl-CoA + coenzyme A → acetyl-CoA + lauroyl-CoA | peroxisome | 2.3.1.16 | YALI1_E22238g | -
R192: carnitine O-acetyltransferase | acetyl-CoA + (R)-carnitine ⇌ coenzyme A + O-acetylcarnitine | peroxisome | 2.3.1.7 | YALI1_B13948g | -
R619: peroxisomal acyl-CoA thioesterase | lauroyl-CoA + H2O → coenzyme A + laurate | peroxisome | 3.1.2.2, 3.1.2.- | YALI1_F19697g | -
R1519: 3-hydroxyacyl-CoA dehydrogenase (3-oxohexadecanoyl-CoA) | NAD + (R)-3-hydroxypalmitoyl-CoA ⇌ H+_p+1 + NADH + 3-oxopalmitoyl-CoA | peroxisome | 1.1.1.n12, 4.2.1.119 | YALI1_E18441g | -
R1520: 3-hydroxyacyl-CoA dehydrogenase (3-oxooctadecanoyl-CoA) | NAD + (R)-3-hydroxyoctadecanoyl-CoA ⇌ H+_p+1 + NADH + 3-oxooctadecanoyl-CoA | peroxisome | 1.1.1.n12, 4.2.1.119 | YALI1_E18441g | -
R1898: fatty-acid--CoA ligase (butyrate) | coenzyme A + ATP + butyrate + H+_p+1 → AMP + diphosphate + butanoyl-CoA | peroxisome | 6.2.1.3 | YALI1_E19172g | -
R1483: peroxisomal acyl-CoA thioesterase (4:0) | H2O + butanoyl-CoA → H+_p+1 + coenzyme A + butyrate | peroxisome | 3.1.2.2 | YALI1_F19697g | -
R2043: acyl-CoA synthetase (hexanoate) | coenzyme A + ATP + hexanoate + H+_p+1 → AMP + diphosphate + hexanoyl-CoA | peroxisome | - | YALI1_E19172g | -
R1484: peroxisomal acyl-CoA thioesterase (6:0) | H2O + hexanoyl-CoA → H+_p+1 + coenzyme A + hexanoate | peroxisome | 3.1.2.2 | YALI1_F19697g | -
R81: acetyl-CoA C-acyltransferase (myristoyl-CoA) | coenzyme A + 3-oxopalmitoyl-CoA → acetyl-CoA + myristoyl-CoA | peroxisome | 2.3.1.16 | YALI1_E22238g | -
R621: peroxisomal acyl-CoA thioesterase | myristoyl-CoA + H2O → coenzyme A + myristate | peroxisome | 3.1.2.2, 3.1.2.- | YALI1_F19697g | -
R620: peroxisomal acyl-CoA thioesterase | palmitoyl-CoA + H2O → coenzyme A + palmitate | peroxisome | 3.1.2.2, 3.1.2.- | YALI1_F19697g | -
R622: peroxisomal acyl-CoA thioesterase | stearoyl-CoA + H2O → coenzyme A + stearate | peroxisome | 3.1.2.2, 3.1.2.- | YALI1_F19697g | -
R1485: peroxisomal acyl-CoA thioesterase (16:1) | H2O + palmitoleoyl-CoA → coenzyme A + palmitoleate | peroxisome | 3.1.2.2 | YALI1_F19697g | -
R1486: peroxisomal acyl-CoA thioesterase (18:1) | H2O + oleoyl-CoA → coenzyme A + oleate | peroxisome | 3.1.2.2 | YALI1_F19697g | -
R1499: 2-enoyl-CoA hydratase (3-hydroxydecanoyl-CoA) | trans-dec-2-enoyl-CoA + H2O → (R)-3-hydroxydecanoyl-CoA | peroxisome | 4.2.1.17, 1.1.1.n12, 4.2.1.119 | YALI1_E18441g | -
R1517: 3-hydroxyacyl-CoA dehydrogenase (3-oxodecanoyl-CoA) | NAD + (R)-3-hydroxydecanoyl-CoA ⇌ NADH + 3-oxodecanoyl-CoA | peroxisome | 1.1.1.n12, 4.2.1.119 | YALI1_E18441g | -
R85: acetyl-CoA C-acyltransferase (octanoyl-CoA) | coenzyme A + 3-oxodecanoyl-CoA → acetyl-CoA + octanoyl-CoA | peroxisome | 2.3.1.16 | YALI1_E22238g | -
R623: peroxisomal acyl-CoA thioesterase | octanoyl-CoA + H2O → coenzyme A + octanoate | peroxisome | 3.1.2.2, 3.1.2.- | YALI1_F19697g | -
R1500: 2-enoyl-CoA hydratase (3-hydroxydodecanoyl-CoA) | trans-dodec-2-enoyl-CoA + H2O → (R)-3-hydroxylauroyl-CoA | peroxisome | 4.2.1.17, 1.1.1.n12, 4.2.1.119 | YALI1_E18441g | -
R1518: 3-hydroxyacyl-CoA dehydrogenase (3-oxododecanoyl-CoA) | NAD + (R)-3-hydroxylauroyl-CoA ⇌ NADH + 3-oxolauroyl-CoA | peroxisome | 1.1.1.n12, 4.2.1.119 | YALI1_E18441g | -
R86: acetyl-CoA C-acyltransferase (decanoyl-CoA) | coenzyme A + 3-oxolauroyl-CoA → acetyl-CoA + decanoyl-CoA | peroxisome | 2.3.1.16 | YALI1_E22238g | -
R618: peroxisomal acyl-CoA thioesterase | decanoyl-CoA + H2O → coenzyme A + decanoate | peroxisome | 3.1.2.2, 3.1.2.- | YALI1_F19697g | -
R1501: 2-enoyl-CoA hydratase (3-hydroxytetradecanoyl-CoA) | trans-tetradec-2-enoyl-CoA + H2O → (R)-3-hydroxytetradecanoyl-CoA | peroxisome | 4.2.1.17, 1.1.1.n12, 4.2.1.119 | YALI1_E18441g | -
R1502: 2-enoyl-CoA hydratase (3-hydroxyhexadecanoyl-CoA) | hexadec-2-enoyl-CoA + H2O → (R)-3-hydroxypalmitoyl-CoA | peroxisome | 4.2.1.17, 1.1.1.n12, 4.2.1.119 | YALI1_E18441g | -
R1503: 2-enoyl-CoA hydratase (3-hydroxyoctadecanoyl-CoA) | trans-octadec-2-enoyl-CoA + H2O → (R)-3-hydroxyoctadecanoyl-CoA | peroxisome | 4.2.1.17, 1.1.1.n12, 4.2.1.119 | YALI1_E18441g | -
R1504: 2-enoyl-CoA hydratase (3-hydroxyhexacosanoyl-CoA) | trans-hexacos-2-enoyl-CoA + H2O → (R)-3-hydroxyhexacosanoyl-CoA | peroxisome | 4.2.1.17, 1.1.1.n12, 4.2.1.119 | YALI1_E18441g | -
R1873: peroxisomal acyl-CoA thioesterase (18:2) | H2O + linoleoyl-CoA → H+_p+1 + coenzyme A + linoleate | peroxisome | 3.1.2.2 | YALI1_F19697g | -

Genes: YALI1_E18441g, YALI1_E22238g, YALI1_F28064g, YALI1_B13948g, YALI1_C32886g, COBRAProtein99, COBRAProtein305, YALI1_E32603g, COBRAProtein307, COBRAProtein308, YALI1_F29301g, YALI1_F19697g, YALI1_E19172g